inosine-5'-phosphate biosynthesis III in Phytophthora infestans
Subsystem of 16bestgem Phytophthora infestans, a genome-scale metabolic model of Phytophthora infestans. It holds 3 reactions and 8 genes.

1. IMP 1,2-hydrolase (decyclizing)
   IMP + H2O <=> 5-formamido-1-(5-phospho-D-ribosyl)-imidazole-4-carboxamide  (cytosol)
   Genes: PITG_00571T0

2. 1-(5-Phosphoribosyl)-5-amino-4-carboxyimidazole:L-aspartate ligase
   ATP + 5-amino-1-(5-phospho-D-ribosyl)imidazole-4-carboxylate + L-aspartate => H+ + ADP + phosphate + 5'-phosphoribosyl-4-(N-succinocarboxamide)-5-aminoimidazole  (cytosol)
   Genes: (PITG_09532T0 and PITG_09533T0 and PITG_09536T0) or (PITG_09532T0 and PITG_09533T0) or (PITG_12300T0) or (PITG_09726T0)

3. 1-(5'-Phosphoribosyl)-5-amino-4-(N-succinocarboxamide)-imidazole
   5'-phosphoribosyl-4-(N-succinocarboxamide)-5-aminoimidazole => fumarate + 5-amino-1-(5-phospho-D-ribosyl)imidazole-4-carboxamide  (cytosol)
   Genes: (PITG_17983T0) or (PITG_01514T0)